EMBL GEMs Granulicatella elegans ATCC 700633: Cysteine Metabolism
Organism: Granulicatella elegans ATCC 700633
8 reactions and 6 genes.
The model file names no subsystems; reactions are grouped by the subsystem or pathway that their identifiers have in BiGG, VMH, KEGG or MetaCyc, so a group may be only a fragment of its pathway.

1. Alanyl aminopeptidase (cys-gly), EC 3.4.13.18
   Cys-Gly + H2O → L-Cysteine + Glycine  (cytosol)
   Genes: WP_006702489.1

2. Cysteine desulfurase
   L-Cysteine → L-Alanine + Sulfur  (cytosol)
   Genes: WP_006702489.1

3. Sulfate adenyltransferase, EC 2.7.7.4
   ATP + GTP + H2O + Sulfate → Adenosine 5'-phosphosulfate + GDP + Phosphate + Diphosphate  (cytosol)
   Genes: WP_006703605.1

4. Adenylyl-sulfate kinase, EC 2.7.1.25
   Adenosine 5'-phosphosulfate + ATP → ADP + H+ + 3'-Phosphoadenylyl sulfate  (cytosol)
   Genes: WP_006702855.1

5. Phosphoadenylyl-sulfate reductase (thioredoxin), EC 1.8.4.8
   3'-Phosphoadenylyl sulfate + Reduced thioredoxin → 2 H+ + Adenosine 3',5'-bisphosphate + Sulfite + Oxidized thioredoxin  (cytosol)
   Genes: WP_006702889.1

6. 3',5'-bisphosphate nucleotidase, EC 3.1.3.7
   H2O + Adenosine 3',5'-bisphosphate → AMP + Phosphate  (cytosol)

7. Serine O-acetyltransferase, EC 2.3.1.30
   Acetyl-CoA + L-Serine ⇌ O-Acetyl-L-serine + CoA  (cytosol)
   Genes: WP_006703819.1

8. O-acetyl-L-serine sulfhydrylase, EC 2.5.1.47
   O-Acetyl-L-serine + Thiosulfate → Acetate + S-Sulfo-L-cysteine  (cytosol)
   Genes: WP_020991397.1

Genes: WP_006702855.1, WP_006702489.1, WP_006702889.1, WP_006703605.1, WP_006703819.1, WP_020991397.1